One subsystem of Sphingomonas_sp._SKA58_SEED_model (yw595/SEED), a genome-scale metabolic model of Sphingomonas sp. SKA58: 3 reactions and 7 genes.
The model file names no subsystems; reactions are grouped by the subsystem or pathway that their identifiers have in BiGG, VMH, KEGG or MetaCyc, so a group may be only a fragment of its pathway.

1. Butanoyl-CoA:(acceptor) 2,3-oxidoreductase, EC 1.3.1.44
   NADH + H+ + Crotonyl-CoA => NAD + Butyryl-CoA  (cytosol)
   Genes: (peg.979) or (peg.3310) or (peg.3346) or (peg.1882) or (peg.990) or (peg.3321)

2. L-Lysine carboxy-lyase, EC 4.1.1.18
   L-Lysine + H+ => CO2 + Cadaverine  (cytosol)
   Genes: peg.1750

3. 6-Amino-2-oxohexanoate cyclation
   2-Oxo-6-aminocaproate => H2O + H+ + delta1-Piperideine-2-carboxylate  (cytosol)
   Genes: none (spontaneous)

Subsystem: Lysine degradation